Published model iJO1366: Murein Biosynthesis
Organism: Escherichia coli str. K-12 substr. MG1655
15 reactions and 10 genes.
The model file names no subsystems; reactions are grouped by the subsystem or pathway that their identifiers have in BiGG, VMH, KEGG or MetaCyc, so a group may be only a fragment of its pathway.

1. murein polymerizing transglycosylase (MPTG)
   2 Undecaprenyl-diphospho-N-acetylmuramoyl-(N-acetylglucosamine)-L-ala-D-glu-meso-2,6-diaminopimeloyl-D-ala-D-ala [cytoplasm] → 2 H+ [cytoplasm] + two linked disacharide pentapeptide murein units (uncrosslinked, middle of chain) [periplasm] + 2 Undecaprenyl diphosphate [cytoplasm]
   Genes: (mrcA and murJ) or (mrcB and murJ) or (murJ and pbpC)

2. murein crosslinking transpeptidase 1A:(A2pm->D-ala) (periplasm) (MCTP1App)
   two linked disacharide pentapeptide murein units (uncrosslinked, middle of chain) → D-Alanine + two disacharide linked murein units, pentapeptide crosslinked tetrapeptide (A2pm->D-ala) (middle of chain)  (periplasm)
   Genes: ftsI or mrdA or mrcB or mrcA

3. murein D,D-carboxypeptidase (murein5px4p) (periplasm) (MDDCP1pp), EC 3.4.16.4
   H2O + two disacharide linked murein units, pentapeptide crosslinked tetrapeptide (A2pm->D-ala) (middle of chain) → D-Alanine + two disacharide linked murein units, tetrapeptide corsslinked tetrapeptide (A2pm->D-ala) (middle of chain)  (periplasm)
   Genes: dacA or dacB or dacC or dacD

4. murein L,D-carboxypeptidase (murein5px4p) (periplasm) (MLDCP1App), EC 3.4.17.13
   H2O + two disacharide linked murein units, pentapeptide crosslinked tetrapeptide (A2pm->D-ala) (middle of chain) → D-Alanyl-D-alanine + two disacharide linked murein units, tripeptide crosslinked tetrapeptide (A2pm->D-ala) (middle of chain)  (periplasm)

5. murein crosslinking transpeptidase 1B:(A2pm->A2pm) (periplasm) (MCTP1Bpp)
   two linked disacharide pentapeptide murein units (uncrosslinked, middle of chain) → D-Alanyl-D-alanine + two disacharide linked murein units, pentapeptide corsslinked tripeptide (A2pm->A2pm) (middle of chain)  (periplasm)
   Genes: mrcB or mrcA

6. murein L,D-carboxypeptidase (murein5px3p) (periplasm) (MLDCP3App), EC 3.4.17.13
   H2O + two disacharide linked murein units, pentapeptide corsslinked tripeptide (A2pm->A2pm) (middle of chain) → D-Alanyl-D-alanine + two disacharide linked murein units, tripeptide crosslinked tripeptide (A2pm->A2pm) (middle of chain)  (periplasm)

7. murein D,D-carboxypeptidase (murein5p5p) (periplasm) (MDDCP3pp), EC 3.4.16.4
   H2O + two linked disacharide pentapeptide murein units (uncrosslinked, middle of chain) → D-Alanine + two linked disacharide pentapeptide and tetrapeptide murein units (uncrosslinked, middle of chain)  (periplasm)
   Genes: dacA or dacB or dacC or dacD

8. murein D,D-carboxypeptidase (murein5p4p) (periplasm) (MDDCP4pp), EC 3.4.16.4
   H2O + two linked disacharide pentapeptide and tetrapeptide murein units (uncrosslinked, middle of chain) → D-Alanine + two linked disacharide tetrapeptide murein units (uncrosslinked, middle of chain)  (periplasm)
   Genes: dacA or dacB or dacC or dacD

9. murein L,D-carboxypeptidase (murein4p4p) (periplasm) (MLDCP1Bpp), EC 3.4.17.13
   H2O + two linked disacharide tetrapeptide murein units (uncrosslinked, middle of chain) → D-Alanine + two linked disacharide tetrapeptide and tripeptide murein units (uncrosslinked, middle of chain)  (periplasm)

10. murein L,D-carboxypeptidase (murein4p3p) (periplasm) (MLDCP2Bpp), EC 3.4.17.13
   H2O + two linked disacharide tetrapeptide and tripeptide murein units (uncrosslinked, middle of chain) → D-Alanine + two linked disacharide tripeptide murein units (uncrosslinked, middle of chain)  (periplasm)

11. murein L,D-carboxypeptidase (murein5p5p) (periplasm) (MLDCP2App), EC 3.4.17.13
   H2O + two linked disacharide pentapeptide murein units (uncrosslinked, middle of chain) → D-Alanyl-D-alanine + two linked disacharide pentapeptide and tripeptide murein units (uncrosslinked, middle of chain)  (periplasm)

12. murein D,D-carboxypeptidase (murein5p3p) (periplasm) (MDDCP5pp), EC 3.4.16.4
   H2O + two linked disacharide pentapeptide and tripeptide murein units (uncrosslinked, middle of chain) → D-Alanine + two linked disacharide tetrapeptide and tripeptide murein units (uncrosslinked, middle of chain)  (periplasm)
   Genes: dacA or dacB or dacC or dacD

13. murein polymerizing transglycosylase 2 (three linked units) (MPTG2)
   two linked disacharide pentapeptide murein units (uncrosslinked, middle of chain) [periplasm] + Undecaprenyl-diphospho-N-acetylmuramoyl-(N-acetylglucosamine)-L-ala-D-glu-meso-2,6-diaminopimeloyl-D-ala-D-ala [cytoplasm] → H+ [cytoplasm] + three linked disacharide pentapeptide murein units (uncrosslinked, middle of chain) [periplasm] + Undecaprenyl diphosphate [cytoplasm]
   Genes: (mrcA and murJ) or (mrcB and murJ) or (murJ and pbpC)

14. murein crosslinking transpeptidase 1A:(A2pm->D-ala) (periplasm) (MCTP2App)
   three linked disacharide pentapeptide murein units (uncrosslinked, middle of chain) → 2 D-Alanine + three disacharide linked murein units (pentapeptide crosslinked tetrapeptide (A2pm->D-ala) tetrapeptide corsslinked tetrapeptide (A2pm->D-ala)) (middle of chain)  (periplasm)
   Genes: ftsI or mrdA or mrcA or mrcB

15. murein D,D-carboxypeptidase (murein5px4px4p) (periplasm) (MDDCP2pp), EC 3.4.16.4
   H2O + three disacharide linked murein units (pentapeptide crosslinked tetrapeptide (A2pm->D-ala) tetrapeptide corsslinked tetrapeptide (A2pm->D-ala)) (middle of chain) → D-Alanine + three disacharide linked murein units (tetrapeptide crosslinked tetrapeptide (A2pm->D-ala) & tetrapeptide corsslinked tetrapeptide (A2pm->D-ala)) (middle of chain)  (periplasm)
   Genes: dacA or dacB or dacC or dacD

Genes: ftsI, mrdA, mrcB, mrcA, dacA, dacB, dacC, dacD, murJ, pbpC